Inositol phosphate metabolism in Gardnerella vaginalis
Subsystem of 2702.334 (emmamglass/Gardnerella_Pangenome), a genome-scale metabolic model of Gardnerella vaginalis. It holds 3 reactions and 1 gene.
The model file names no subsystems; reactions are grouped by the subsystem or pathway that their identifiers have in BiGG, VMH, KEGG or MetaCyc, so a group may be only a fragment of its pathway.
The model names genes by KEGG entries, such as gva:HMPREF0424_0896. These are probably homologs, not this organism's own genes.

1. 1D-myo-Inositol 1-phosphate phosphohydrolase, EC 3.1.3.25
   Inositol 1-phosphate + H2O => L-Inositol + Phosphate  (cytosol)
   Genes: gva:HMPREF0424_0896

2. CDPdiacylglycerol:myo-inositol 3-phosphatidyltransferase, EC 2.7.8.11
   L-Inositol + CDP-diacylglycerol <=> 1-Phosphatidyl-myo-inositol + CMP + H+  (cytosol)

3. 1D-myo-Inositol 4-phosphate phosphohydrolase, EC 3.1.3.25
   Inositol 4-phosphate + H2O => Phosphate + L-Inositol  (cytosol)
   Genes: gva:HMPREF0424_0896